1284686.3 (emmamglass/ProbioticsAndWomensHealth): Glycerophospholipid metabolism
Organism: Anaerococcus lactolyticus S7-1-13
12 reactions and 14 genes.
The model file names no subsystems; reactions are grouped by the subsystem or pathway that their identifiers have in BiGG, VMH, KEGG or MetaCyc, so a group may be only a fragment of its pathway.
The model names genes by KEGG entries, such as lbi:LEPBI_I2554. These are probably homologs, not this organism's own genes.

1. Phsophatidyl-L-serine carboxy-lyase, EC 4.1.1.65
   ps_BS + H+ <=> Phosphatidylethanolamine + CO2  (cytosol)
   Genes: lbi:LEPBI_I2554 or lst:LSS_02669 or lis:LIL_11488 or tpar:AV541_04870

2. Phosphatidylethanolamine phosphatidohydrolase, EC 3.1.4.4
   H2O + Phosphatidylethanolamine <=> H+ + Aminoethanol + 1,2-diacyl-sn-glycerol 3-phosphate  (cytosol)
   Genes: dwd:DSCW_55880

3. Phosphatidylcholine phosphatidohydrolase, EC 3.1.4.4
   Lecithin + H2O <=> Choline + H+ + 1,2-diacyl-sn-glycerol 3-phosphate  (cytosol)
   Genes: dwd:DSCW_55880

4. CTP:phosphatidate cytidyltransferase, EC 2.7.7.41
   CTP + 1,2-diacyl-sn-glycerol 3-phosphate <=> PPi + CDP-diacylglycerol  (cytosol)
   Genes: apr:Apre_0595

5. CDPdiacylglycerol:sn-glycerol-3-phosphate 3-phosphatidyltransferase, EC 2.7.8.5
   CDP-diacylglycerol + Glycerol-3-phosphate <=> Phosphatidylglycerophosphate + CMP + H+  (cytosol)
   Genes: apr:Apre_0617

6. cardiolipin synthase, EC 2.7.8.-
   2 Phosphatidylglycerol <=> Cardiolipin + Glycerol  (cytosol)
   Genes: anr:Ana3638_18280 or apr:Apre_0429

7. Glycerophosphodiester phosphodiesterase (Glycerophosphoethanolamine), EC 3.1.4.2, 3.1.4.46
   Glycerophosphoethanolamine + H2O => H+ + Glycerol-3-phosphate + Aminoethanol  (cytosol)
   Genes: apr:Apre_0060

8. RXN-6841, EC 1.1.5.3, 1.1.99.5
   Glycerol-3-phosphate + FAD <=> Glycerone-phosphate + FADH2  (cytosol)
   Genes: apr:Apre_1490 or apr:Apre_0293 or pmic:NW74_03585

9. 1.1.1.8-RXN, EC 1.1.1.94
   NAD + Glycerol-3-phosphate <=> NADH + H+ + Glycerone-phosphate  (cytosol)
   Genes: apr:Apre_0918

10. Glycerol-3-Phosphate Dehydrogenase (Nad(P)+)-(Nadp), EC 1.1.1.94
   NADP + Glycerol-3-phosphate <=> NADPH + H+ + Glycerone-phosphate  (cytosol)
   Genes: apr:Apre_0918

11. CTP:sn-glycerol-3-phosphate cytidylyltransferase, EC 2.7.7.39
   CTP + Glycerol-3-phosphate <=> PPi + CDPglycerol  (cytosol)

12. Sn-Glycero-3-Phosphocholine Glycerophosphohydrolase, EC 3.1.4.2, 3.1.4.46
   Glycerophosphocholine + H2O => H+ + Glycerol-3-phosphate + Choline  (cytosol)
   Genes: apr:Apre_0060

Genes: lbi:LEPBI_I2554, lst:LSS_02669, lis:LIL_11488, tpar:AV541_04870, apr:Apre_1490, apr:Apre_0293, pmic:NW74_03585, apr:Apre_0918, apr:Apre_0617, dwd:DSCW_55880, anr:Ana3638_18280, apr:Apre_0429, apr:Apre_0595, apr:Apre_0060